AGORA2 Escherichia coli TW10509, a genome-scale metabolic model of Escherichia coli TW10509: subsystems with one or two reactions

Carbon fixation pathways in prokaryotes
1. 3-Hydroxypropionyl-CoA hydro-lyase (3HPCOAHL)
   3-hydroxypropanoyl-CoA(4-) ⇌ Water + acryloyl-CoA(4-)  (cytosol)
   Genes: ERFG_RS19640 or ERFG_RS01360

Benzoate degradation
1. 3-oxoadipyl-CoA thiolase (3OXCOAT), EC 2.3.1.174
   Coenzyme A + 3-Oxoadipyl-CoA → Acetyl-CoA + Succinyl-CoA  (cytosol)

Aminobenzoate degradation
1. 4-Nitrophenyl phosphate phosphohydrolase (4NTPPH2), EC 3.1.3.1, 3.1.3.2, 3.1.3.41
   4-nitrophenyl phosphate(2-) + Water → proton + hydrogenphosphate + 4-Hydroxynitrobenzene, p-Nitrophenol  (cytosol)
   Genes: ERFG_RS09520
2. Acylamide aminohydrolase (BZAMAH), EC 3.5.1.4
   Benzamide + Water → benzoate + Ammonium  (cytosol)
   Genes: ERFG_RS08730

Beta-alanine metabolism
1. Aminobutyraldehyde Dehydrogenase (ABUTD), EC 1.2.1.-, 1.2.1.19, 1.2.1.3
   4-Aminobutanal + Water + Nicotinamide adenine dinucleotide → 4-Aminobutanoate + 2 proton + Nicotinamide adenine dinucleotide - reduced  (cytosol)
   Genes: ERFG_RS15060
2. Aspartate 1-Decarboxylase (ASP1DC), EC 4.1.1.11, 4.1.1.15
   L-aspartate + proton → beta-alanine + Carbon dioxide  (cytosol)
   Genes: 656449.3.3510.peg

Transport, extracellular
1. Benzamide diffusion extracellular to periplasm (BZAMtex)
   Benzamide [extracellular space] ⇌ Benzamide [periplasm]

Biosynthesis of siderophore group nonribosomal peptides
1. isochorismatase (ICHORT), EC 3.3.2.1
   Water + Isochorismate → 2,3-Dihydro-2,3-dihydroxybenzoate + Pyruvate  (cytosol)
   Genes: ERFG_RS10525
2. 2,3-dihydro-2,3-dihydroxybenzoate dehydrogenase (DHBD), EC 1.3.1.28
   2,3-Dihydro-2,3-dihydroxybenzoate + Nicotinamide adenine dinucleotide ⇌ 2,3-Dihydroxybenzoate + proton + Nicotinamide adenine dinucleotide - reduced  (cytosol)
   Genes: ERFG_RS10530

Nucleotide sugar metabolism
1. Glucose-1-Phosphate Thymidylyltransferase (G1PTT), EC 2.7.7.24
   dTTP + D-Glucose 1-phosphate + proton → dTDP-glucose(2-) + Diphosphate  (cytosol)
   Genes: ERFG_RS01665 or ERFG_RS0126605
2. DTDPglucose 4, 6-Dehydratase (TDPGDH), EC 4.2.1.46
   dTDP-glucose(2-) → dTDP-4-dehydro-6-deoxy-alpha-D-glucose(2-) + Water  (cytosol)
   Genes: ERFG_RS01670

Heparan sulfate degradation
1. B-galactosidase (Lactulose) (GALASE_LACTL)
   Water + Lactulose → D-Fructose + D-Galactose  (cytosol)
   Genes: 656449.3.3266_12.peg

tRNA Charging
1. glutamyl-tRNA reductase (GLUTRR), EC 1.2.1.70
   L-Glutamyl-tRNA(Glu) + proton + Nicotinamide adenine dinucleotide phosphate - reduced → L-Glutamate 1-semialdehyde + Nicotinamide adenine dinucleotide phosphate + tRNA (Glu)  (cytosol)
   Genes: ERFG_RS13635
2. Glutamyl-tRNA synthetase (GLUTRS), EC 6.1.1.17
   ATP + L-glutamate + tRNA (Glu) → AMP + L-Glutamyl-tRNA(Glu) + Diphosphate  (cytosol)
   Genes: ERFG_RS19860

Miscellaneous
1. Carboxylic Acid Dissociation (H2CO3D), EC 4.2.1.1
   Carbon dioxide + Water ⇌ proton + Bicarbonate  (cytosol)
   Genes: ERFG_RS09310 or ERFG_RS08160

Squalene and cholesterol synthesis
1. Isopentenyl-Diphosphate D-Isomerase (IPDDI), EC 5.3.3.2
   Isopentenyl diphosphate ⇌ Dimethylallyl diphosphate  (cytosol)
   Genes: ERFG_RS22460

Oxidative phosphorylation
1. Inorganic Diphosphatase (PPA), EC 3.6.1.1
   Water + Diphosphate → proton + 2 hydrogenphosphate  (cytosol)
   Genes: ERFG_RS06730

Lipoate metabolism
1. RE1944 (RE1944C), EC 2.3.1.65
   ATP + Lipoate ⇌ lipoyl-AMP(1-) + Diphosphate  (cytosol)
   Genes: ERFG_RS07485 or ERFG_RS07480

Selenoamino acid metabolism
1. Selenophosphate Synthase (SELNPS), EC 2.7.9.3
   ATP + Water + Selenide → AMP + hydrogenphosphate + Selenophosphate  (cytosol)
   Genes: ERFG_RS16710

Naphthalene degradation
1. Acetyl-CoA:acetoacetyl-CoA transferase, alpha subunit (EC 2.8.3.8) (SNCOAT), EC 2.8.3.-
   Naphthyl-2-methyl-succinic acid + Succinyl-CoA ⇌ Naphthyl-2-methyl-succinyl-CoA + Succinate  (cytosol)
   Genes: (ERFG_RS16175 or ERFG_RS19055) and (ERFG_RS16175 or ERFG_RS19050)